One subsystem of EMBL GEMs Staphylococcus saprophyticus 772 SSAP, a genome-scale metabolic model of Staphylococcus saprophyticus 772 SSAP: 4 reactions and 2 genes.
The model file names no subsystems; reactions are grouped by the subsystem or pathway that their identifiers have in BiGG, VMH, KEGG or MetaCyc, so a group may be only a fragment of its pathway.

reaction | equation | compartment | EC | gene rule | PMID
Murein L,D-endopeptidase (murein5px3p) (periplasm) | H2O + Two disacharide linked murein units, pentapeptide corsslinked tripeptide (A2pm->A2pm) (middle of chain) → Two linked disacharide pentapeptide and tripeptide murein units (uncrosslinked, middle of chain) | periplasm | - | WP_048793442.1 or WP_048794043.1 | -
Murein lytic transglycosylase (murein4p3p) (periplasm) | Two linked disacharide tetrapeptide and tripeptide murein units (uncrosslinked, middle of chain) → N-Acetyl-D-glucosamine(anhydrous)N-Acetylmuramyl-tripeptide + N-Acetyl-D-glucosamine(anhydrous)N-Acetylmuramyl-tetrapeptide | periplasm | - | - | -
N-Acetyl-D-glucosamine(anhydrous)N-Acetylmuramyl-tripeptide amidase (periplasm) | N-Acetyl-D-glucosamine(anhydrous)N-Acetylmuramyl-tripeptide + H2O → L-alanine-D-glutamate-meso-2,6-diaminoheptanedioate + N-Acetyl-D-glucosamine(anhydrous)N-Acetylmuramic acid | periplasm | - | - | -
N-Acetyl-D-glucosamine(anhydrous)N-Acetylmuramyl-tetrapeptide amidase (periplasm) | N-Acetyl-D-glucosamine(anhydrous)N-Acetylmuramyl-tetrapeptide + H2O → L-alanine-D-glutamate-meso-2,6-diaminoheptanedioate-D-alanine + N-Acetyl-D-glucosamine(anhydrous)N-Acetylmuramic acid | periplasm | - | - | -

Subsystem: Murein Recycling